Reactions with no subsystem in Methanomassiliicoccus luminyensis B10
Subsystem of AGORA 1.03 Methanomassiliicoccus luminyensis B10, a genome-scale metabolic model of Methanomassiliicoccus luminyensis B10. It holds 12 reactions and 21 genes.

- ADP [cytosol] + 4 H+ [extracellular space] + phosphate [cytosol] -> ATP [cytosol] + H2O [cytosol] + 3 H+ [cytosol]. ATP synthase (four protons for one ATP), no gene assigned.
- 2 H+ [cytosol] + 0.5 O2 [cytosol] + Ubiquinol-8 [cytosol] -> H2O [cytosol] + 2 H+ [extracellular space] + Ubiquinone-8 [cytosol]. cytochrome oxidase bd (ubiquinol-8: 2 protons), encoded by (g.223963.CDS.1831 or g.223963.CDS.1217) and unknown genes and (g.223963.CDS.1050 or g.223963.CDS.1759) and unknown gene.
- Hydrogen [cytosol] + 2 H+ [cytosol] + Ubiquinone-8 [cytosol] -> 2 H+ [extracellular space] + Ubiquinol-8 [cytosol]. hydrogenase (ubiquinone-8: 2 protons), encoded by g.223963.CDS.2357 and unknown gene and g.223963.CDS.2052 and unknown gene and g.223963.CDS.2407 and g.223963.CDS.2407 and unknown genes and g.223963.CDS.2407 and g.223963.CDS.2110.
- 4.5 H+ [cytosol] + NADH [cytosol] + Ubiquinone-8 [cytosol] -> 3.5 H+ [extracellular space] + NAD+ [cytosol] + Ubiquinol-8 [cytosol]. NADH dehydrogenase (ubiquinone-8 & 3.5 protons) (EC 1.6.5.3), encoded by unknown genes and g.223963.CDS.876) or unknown genes and g.223963.CDS.624 and g.223963.CDS.680 and g.223963.CDS.549 and (g.223963.CDS.671 or g.223963.CDS.549 or g.223963.CDS.2419) and g.223963.CDS.241 and g.223963.CDS.906 and unknown genes and g.223963.CDS.872 and g.223963.CDS.49 and unknown gene and g.223963.CDS.446).
- 3 H+ [cytosol] + Menaquinone 8 [cytosol] + NADH [cytosol] -> 2 H+ [extracellular space] + Menaquinol 8 [cytosol] + NAD+ [cytosol]. NADH dehydrogenase (menaquinone-8 & 2 protons) (EC 1.6.5.3), encoded by g.223963.CDS.876 and unknown genes.
- 2-Demethylmenaquinone 8 [cytosol] + 3.8 H+ [cytosol] + NADH [cytosol] -> 2-Demethylmenaquinol 8 [cytosol] + 2.8 H+ [extracellular space] + NAD+ [cytosol]. NADH dehydrogenase (demethylmenaquinone-8 & 2.8 protons) (EC 1.6.5.3), encoded by g.223963.CDS.876 and unknown genes.
- H+ + NADPH + Ubiquinone-8 -> NADP+ + Ubiquinol-8 in the cytosol. NADPH Quinone Reductase (Ubiquinone-8), encoded by unknown gene and g.223963.CDS.876 and unknown genes.
- H+ + Menaquinone 8 + NADPH -> Menaquinol 8 + NADP+ in the cytosol. NADPH Quinone Reductase (Menaquinone-8), encoded by unknown genes and g.223963.CDS.876 and unknown genes.
- 2-Demethylmenaquinone 8 + H+ + NADPH -> 2-Demethylmenaquinol 8 + NADP+ in the cytosol. NADPH Quinone Reductase (2-Demethylmenaquinone-8), encoded by unknown genes and g.223963.CDS.876 and unknown gene.
- 5 H+ + 3 NADH + Nitrite -> 2 H2O + 3 NAD+ + Ammonium in the cytosol. nitrite Reductase (NADH) (EC 1.7.1.15, 1.7.1.4), encoded by g.223963.CDS.1120 or g.223963.CDS.1270.
- 5 H+ + 3 NADPH + Nitrite -> 2 H2O + 3 NADP+ + Ammonium in the cytosol. Nitrite reductase (NADP) (EC 1.7.1.4), encoded by g.223963.CDS.1120 or g.223963.CDS.1270.
- 0.0030965 10-Formyltetrahydrofolate + 0.0030965 2-Demethylmenaquinone 8 + 0.0030965 5-Methyltetrahydrofolate + 0.0030965 acyl carrier protein + 0.025011 Peptidoglycan polymer (n subunits) + 0.0030965 Adenosylcobalamin + 0.42793 L-alanine + 0.0030965 S-Adenosyl-L-methionine + 0.2467 L-argininium(1+) + 0.20083 L-asparagine + 0.20083 L-aspartate(1-) + 40.1102 ATP + 0.0030965 calcium(2+) + 0.0030965 Chloride + 0.010648 cardiolipin (tetraoctadecanoyl, n-C18:0) + 0.010648 cardiolipin (14-methyl-hexadecanoyl, anteiso-C17) + 0.010648 cardiolipin (15-methyl-hexadecanoyl, iso-C17) + 0.0030965 CoA + 0.0030965 Co2+ + 0.025011 core oligosaccharide lipid A + 0.084104 CTP + 0.0030965 Cu2+ + 0.076146 L-cysteine + 0.012662 dATP + 0.019376 dCTP + 0.019376 dGTP + DNA replication + 0.012662 dTTP + 0.0030965 FAD + 0.0030965 Fe2+ + 0.0030965 Fe3+ + 0.21909 L-glutamine + 0.21909 L-glutamate(1-) + 0.50987 Glycine + 0.0030965 Reduced glutathione + 0.13541 GTP + 35.5403 H2O + 0.079264 L-histidine + 0.2418 L-isoleucine + 0.0030965 potassium + 0.37539 L-leucine + 0.28544 L-lysinium(1+) + 0.1278 L-methionine + 0.0030965 magnesium + 0.0030965 Mn2+ + 0.0030965 Menaquinone 8 + 0.0030965 NAD+ + 0.0030965 NADP+ + 0.010648 phosphatidylethanolamine (dioctadecanoyl, n-C18:0) + 0.010648 Phosphatidylethanolamine (14-methyl-hexadecanoyl, anteiso-C17) + 0.010648 Phosphatidylethanolamine (15-methyl-hexadecanoyl, iso-C17) + 0.010648 Phosphatidylglycerol (dioctadecanoyl, n-C18:0) + 0.010648 Phosphatidylglycerol (14-methyl-hexadecanoyl, anteiso-C17) + 0.010648 Phosphatidylglycerol (15-methyl-hexadecanoyl, iso-C17) + 0.15452 L-phenylalanine + 0.0030965 Protoheme + 0.18435 L-proline + Protein biosynthesis + 0.0030965 Putrescine + 0.0030965 Pyridoxal 5-phosphate + 0.0030965 Ubiquinone-8 + 0.0030965 Riboflavin + RNA transcription + 0.17946 L-serine + 0.0030965 Siroheme + 0.0030965 sulfate + 0.0030965 Spermidine + 0.0030965 5,6,7,8-Tetrahydrofolate + 0.0030965 Thiamine diphosphate + 0.21107 L-threonine + 0.047202 L-tryptophan + 0.12068 L-tyrosine + 0.025011 Undecaprenyl diphosphate + 0.090832 UTP + 0.35223 L-valine + 0.0030965 Zinc -> 0.025011 Peptidoglycan polymer (n-1 subunits) + 40 ADP + 0.0030965 apoprotein + Produced biomass + 0.0030965 Cobinamide + 0.0030965 5,6-Dimethylbenzimidazole + 40 H+ + 39.9969 phosphate + 0.48459 Diphosphate in the cytosol. biomass435, no gene assigned.